KBase model GCF_000012685.1: Terpenoid backbone biosynthesis
Organism: Myxococcus xanthus DK 1622
9 reactions and 8 genes.
The model file names no subsystems; reactions are grouped by the subsystem or pathway that their identifiers have in BiGG, VMH, KEGG or MetaCyc, so a group may be only a fragment of its pathway.

1. (R)-Mevalonate:NADP+ oxidoreductase (CoA acylating) (rxn01501_c0), EC 1.1.1.34
   2 NADPH + 2 H+ + HMG-CoA => 2 NADP + CoA + Mevalonic acid  (cytosol)
   KEGG R02082

2. ATP:(R)-mevalonate 5-phosphotransferase (rxn01607_c0), EC 2.7.1.36
   ATP + Mevalonic acid <=> ADP + H+ + 5-phosphomevalonate  (cytosol)
   Genes: mvk [MXAN_RS24380]
   KEGG R02245

3. ATP:(R)-5-phosphomevalonate phosphotransferase (rxn02322_c0), EC 2.7.4.2
   ATP + H+ + 5-phosphomevalonate <=> ADP + 5-diphosphomevalonate  (cytosol)
   Genes: MXAN_RS24370
   KEGG R03245

4. ATP:(R)-5-diphosphomevalonate carboxy-lyase (adding ATP; isopentenyl-diphosphate-forming) (rxn00829_c0), EC 4.1.1.33
   ATP + 5-diphosphomevalonate => ADP + Phosphate + CO2 + Isopentenyldiphosphate  (cytosol)
   Genes: mvaD [MXAN_RS24375]
   KEGG R01121

5. trans,trans-Farnesyl-diphosphate:isopentenyl-diphosphate farnesyltranstransferase (rxn01486_c0), EC 2.5.1.29
   Isopentenyldiphosphate + Farnesyldiphosphate => PPi + H+ + Geranylgeranyl diphosphate  (cytosol)
   Genes: MXAN_RS17840 or MXAN_RS04290
   KEGG R02061

6. Isopentenyl-diphosphate delta3-delta2-isomerase (rxn00830_c0), EC 5.3.3.2
   Isopentenyldiphosphate <=> DMAPP  (cytosol)
   Genes: fni [MXAN_RS24390]
   KEGG R01123

7. Dimethylallyl-diphosphate:isopentenyl-diphosphate (rxn01213_c0), EC 2.5.1.1
   Isopentenyldiphosphate + DMAPP => PPi + H+ + Geranyldiphosphate  (cytosol)
   Genes: MXAN_RS22545 and MXAN_RS04290 and MXAN_RS17840
   KEGG R01658

8. Geranyl-diphosphate:isopentenyl-diphosphate geranyltrans-transferase (rxn01466_c0), EC 2.5.1.10
   Isopentenyldiphosphate + Geranyldiphosphate => PPi + H+ + Farnesyldiphosphate  (cytosol)
   Genes: MXAN_RS22545 and MXAN_RS04290 and MXAN_RS17840
   KEGG R02003

9. Undecaprenyl diphosphate synthase (rxn09345_c0), EC 2.5.1.31
   8 Isopentenyldiphosphate + Farnesyldiphosphate <=> 8 PPi + 8 H+ + Bactoprenyl diphosphate  (cytosol)
   Genes: uppS [MXAN_RS12350]